Path2Models BMID000000141717: Steroid degradation
Organism: Flavobacterium branchiophilum (strain FL-15)
6 reactions and 2 genes.
The model assigns no subsystems; reactions are grouped by the KEGG pathway of their KEGG reaction, so a group may be only a fragment of its pathway. Arrows are two-way because the pipeline did not curate directions.

1. 4,5:9,10-diseco-3-hydroxy-5,9,17-trioxoandrosta-1(10),2-diene-4-oate hydrolase ( (2Z,4Z)-2-hydroxyhexa-2,4-dienoate-forming) (MNXR61251_i), EC 3.7.1.17
   H2O + 3-Hydroxy-5,9,17-trioxo-4,5:9,10-disecoandrosta-1(10),2-dien-4-oate <=> H(+) + 2-Hydroxy-cis-hex-2,4-dienoate + 9,17-dioxo-1,2,3,4,10,19-hexanorandrostan-5-oate  (intracellular)
   Genes: MetaCyc_GHGD_703_MONOMER

2. 3,4-Dihydroxy-9,10-secoandrosta-1,3,5(10)-triene-9,17-dione:oxygen 4,5-oxidoreductase (decyclizing) (MNXR56775_i), EC 1.13.11.25
   H(+) + 3-Hydroxy-5,9,17-trioxo-4,5:9,10-disecoandrosta-1(10),2-dien-4-oate <=> 3,4-dihydroxy-9,10-secoandrosta-1,3,5(10)-triene-9,17-dione + dioxygen  (intracellular)

3. 3-hydroxy-9,10-secoandrosta-1,3,5(10)-triene-9,17-dione,FMNH2:oxygen oxidoreductase (MNXR61233_i), EC 1.14.14.12
   H(+) + H2O + 3,4-dihydroxy-9,10-secoandrosta-1,3,5(10)-triene-9,17-dione + flavin mononucleotide <=> FMNH2 + dioxygen + 3-hydroxy-9,10-secoandrosta-1,3,5(10)-triene-9,17-dione  (intracellular)

4. R09885 (MNXR19078_i)
   3-hydroxy-9,10-secoandrosta-1,3,5(10)-triene-9,17-dione <=> 9alpha-hydroxyandrosta-1,4-diene-3,17-dione  (intracellular)

5. androsta-1,4-diene-3,17-dione,NADH:oxygen oxidoreductase (9alpha-hydroxylating) (MNXR19062_i), EC 1.14.13.142
   H2O + 9alpha-hydroxyandrosta-1,4-diene-3,17-dione + NAD(+) <=> H(+) + NADH(2-) + androsta-1,4-diene-3,17-dione + dioxygen  (intracellular)
   Genes: MetaCyc_GHGD_1511_MONOMER

6. androstenedione:acceptor Delta1-oxidoreductase (MNXR58216_i), EC 1.3.99.4
   androstenedione + an oxidized electron acceptor <=> AH2 + androsta-1,4-diene-3,17-dione  (intracellular)

Genes: MetaCyc_GHGD_703_MONOMER, MetaCyc_GHGD_1511_MONOMER